A KEGG organism pathway
Organism: Candidatus Ishikawaella capsulata (Prokaryotes > Bacteria > Enterobacteria > Ishikawella) (part 3 of 3)
Genes are placed on KEGG's reference pathway by orthology. The organism may not use every step.

Further reactions:
- Inosine <=> Hypoxanthine. Inosine + Orthophosphate <=> Hypoxanthine + alpha-D-Ribose 1-phosphate (R01863, EC 2.4.2.1). Catalysed by purine-nucleoside phosphorylase: deoD.
- (S)-Allantoin <=> Allantoate. (S)-Allantoin + H2O <=> Allantoate (R02425, EC 3.5.2.5). Catalysed by allantoinase: ICMP_516.
- L-Threonine <=> 2-Oxobutanoate. L-Threonine <=> 2-Oxobutanoate + Ammonia (R00996, EC 4.3.1.19). Catalysed by threonine dehydratase: ilvA (ICMP_037).
- UDP-N-acetyl-alpha-D-glucosamine <=> UDP-N-acetyl-3-(1-carboxyvinyl)-D-glucosamine. Phosphoenolpyruvate + UDP-N-acetyl-alpha-D-glucosamine <=> UDP-N-acetyl-3-(1-carboxyvinyl)-D-glucosamine + Orthophosphate (R00660, EC 2.5.1.7). Catalysed by UDP-N-acetylglucosamine 1-carboxyvinyltransferase: murA (ICMP_158).
- UDP-N-acetyl-3-(1-carboxyvinyl)-D-glucosamine <=> UDP-N-acetylmuramate. UDP-N-acetylmuramate + NAD+ <=> UDP-N-acetyl-3-(1-carboxyvinyl)-D-glucosamine + NADH + H+ (R03191, EC 1.3.1.98). Catalysed by UDP-N-acetylmuramate dehydrogenase: murB (ICMP_538).
- UDP-N-acetyl-3-(1-carboxyvinyl)-D-glucosamine <=> UDP-N-acetylmuramate. UDP-N-acetylmuramate + NADP+ <=> UDP-N-acetyl-3-(1-carboxyvinyl)-D-glucosamine + NADPH + H+ (R03192, EC 1.3.1.98). Catalysed by UDP-N-acetylmuramate dehydrogenase: murB.
- (2R)-3-Sulfolactate <=> 3-Sulfopyruvate. (2R)-3-Sulfolactate + NAD+ <=> 3-Sulfopyruvate + NADH + H+ (R07136, EC 1.1.1.37). Catalysed by malate dehydrogenase: mdh.
- N-Acetylornithine <=> L-Ornithine. N-Acetylornithine + H2O <=> Acetate + L-Ornithine (R00669, EC 3.5.1.16). Catalysed by acetylornithine deacetylase: argE.
- (R)-Pantoate + beta-Alanine <=> Pantothenate. ATP + (R)-Pantoate + beta-Alanine <=> AMP + Diphosphate + Pantothenate (R02473, EC 6.3.2.1). Catalysed by pantoate--beta-alanine ligase: panC (ICMP_213).
- O-Phospho-L-homoserine <=> L-Threonine. O-Phospho-L-homoserine + H2O <=> L-Threonine + Orthophosphate (R01466, EC 4.2.3.1). Catalysed by threonine synthase: thrC (ICMP_309).
- Dephospho-CoA <=> CoA. ATP + Dephospho-CoA <=> ADP + CoA (R00130, EC 2.7.1.24). Catalysed by dephospho-CoA kinase: coaE (ICMP_387).
- L-Serine <=> Pyruvate. L-Serine <=> Pyruvate + Ammonia (R00220, EC 4.3.1.19). Catalysed by threonine dehydratase: ilvA.
- 8-Amino-7-(carboxyamino)nonanoate <=> Dethiobiotin. 8-Amino-7-(carboxyamino)nonanoate + ATP <=> Dethiobiotin + ADP + Orthophosphate (R12934, EC 6.3.3.3). Catalysed by dethiobiotin synthetase: bioD.
- 1D-myo-Inositol 3-phosphate <=> myo-Inositol. 1D-myo-Inositol 3-phosphate + H2O <=> myo-Inositol + Orthophosphate (R01187, EC 3.1.3.25). Catalysed by myo-inositol-1(or 4)-monophosphatase: suhB (ICMP_068).
- Dihydrolipoylprotein <=> Lipoylprotein. Dihydrolipoylprotein + NAD+ <=> Lipoylprotein + NADH + H+ (R03815, EC 1.8.1.4). Catalysed by dihydrolipoyl dehydrogenase: lpd.
- 3-Phosphonooxypyruvate <=> O-Phospho-L-serine. O-Phospho-L-serine + 2-Oxoglutarate <=> 3-Phosphonooxypyruvate + L-Glutamate (R04173, EC 2.6.1.52). Catalysed by phosphoserine aminotransferase: serC.
- L-Arogenate <=> L-Phenylalanine. L-Arogenate <=> L-Phenylalanine + H2O + CO2 (R00691, EC 4.2.1.51). Catalysed by chorismate mutase / prephenate dehydratase: pheA.
- Ubiquinone + NADH + H+ => Ubiquinol + NAD+. Ubiquinone + NADH + H+ + 4 H+ <=> Ubiquinol + NAD+ + 4 H+ (R11945, EC 7.1.1.2). Catalysed by NADH-quinone oxidoreductase subunit A: nuoA (ICMP_048); NADH-quinone oxidoreductase subunit B: nuoB (ICMP_049); NADH-quinone oxidoreductase subunit E: nuoE (ICMP_051); NADH-quinone oxidoreductase subunit F: nuoF (ICMP_052); NADH-quinone oxidoreductase subunit G: nuoG (ICMP_053); NADH-quinone oxidoreductase subunit H: nuoH (ICMP_054); NADH-quinone oxidoreductase subunit I: nuoI (ICMP_055); NADH-quinone oxidoreductase subunit J: nuoJ (ICMP_056); NADH-quinone oxidoreductase subunit K: nuoK (ICMP_057); NADH-quinone oxidoreductase subunit L: nuoL (ICMP_058); NADH-quinone oxidoreductase subunit M: nuoM (ICMP_059); NADH-quinone oxidoreductase subunit N: nuoN (ICMP_060); NADH-quinone oxidoreductase subunit C/D: nuoC (ICMP_050).
- D-Ribose 5-phosphate <=> 5-Phospho-alpha-D-ribose 1-diphosphate. ATP + D-Ribose 5-phosphate <=> AMP + 5-Phospho-alpha-D-ribose 1-diphosphate (R01049, EC 2.7.6.1). Catalysed by ribose-phosphate pyrophosphokinase: prsA (ICMP_420).
- 2-Oxoadipate <=> Glutaryl-CoA. 2-Oxoadipate + CoA + NAD+ <=> Glutaryl-CoA + CO2 + NADH + H+ (R01933, EC 1.2.1.-). Catalysed by dihydrolipoyl dehydrogenase: lpd; 2-oxoglutarate dehydrogenase E2 component (dihydrolipoamide succinyltransferase): sucB.
- Malonyl-[acyl-carrier protein] + Hexadecanoyl-[acp] <=> 3-Oxostearoyl-[acp]. Hexadecanoyl-[acp] + Malonyl-[acyl-carrier protein] <=> 3-Oxostearoyl-[acp] + Acyl-carrier protein + CO2 (R07762, EC 2.3.1.41). Catalysed by 3-oxoacyl-[acyl-carrier-protein] synthase I: fabB.
- 3-Oxostearoyl-[acp] <=> (3R)-3-Hydroxyoctadecanoyl-[acyl-carrier protein]. 3-Oxostearoyl-[acp] + NADPH + H+ <=> (3R)-3-Hydroxyoctadecanoyl-[acyl-carrier protein] + NADP+ (R07763, EC 1.1.1.100). Catalysed by 3-oxoacyl-[acyl-carrier protein] reductase: fabG.
- (3R)-3-Hydroxyoctadecanoyl-[acyl-carrier protein] <=> (2E)-Octadecenoyl-[acp]. (3R)-3-Hydroxyoctadecanoyl-[acyl-carrier protein] <=> (2E)-Octadecenoyl-[acp] + H2O (R07764, EC 2.3.1.-, 4.2.1.-). Catalysed by 3-hydroxyacyl-[acyl-carrier-protein] dehydratase: fabZ.
- (2E)-Octadecenoyl-[acp] <=> Octadecanoyl-[acyl-carrier protein]. (2E)-Octadecenoyl-[acp] + NADH + H+ <=> Octadecanoyl-[acyl-carrier protein] + NAD+ (R07765, EC 1.3.1.9). Catalysed by enoyl-[acyl-carrier protein] reductase I: fabI.
- CoA <=> Acyl-carrier protein. CoA + Apo-[acyl-carrier protein] <=> Adenosine 3',5'-bisphosphate + Acyl-carrier protein (R01625, EC 2.7.8.7). Catalysed by holo-[acyl-carrier protein] synthase: acpS (ICMP_449).
- Propanoyl-CoA <=> Propanoyl phosphate. Propanoyl-CoA + Orthophosphate <=> Propanoyl phosphate + CoA (R00921, EC 2.3.1.8). Catalysed by phosphate acetyltransferase: pta.
- Fumarate <=> L-Aspartate. L-Aspartate <=> Fumarate + Ammonia (R00490, EC 4.3.1.1). Catalysed by aspartate ammonia-lyase: aspA (ICMP_615).
- L-Glutamate <=> L-Glutamine. L-Glutamine + H2O <=> L-Glutamate + Ammonia (R00256, EC 6.3.5.5). Catalysed by carbamoyl-phosphate synthase large subunit: carB; carbamoyl-phosphate synthase small subunit: carA.
- (4R)-4-Hydroxy-2-oxoglutarate <=> L-erythro-4-Hydroxyglutamate. L-erythro-4-Hydroxyglutamate + 2-Oxoglutarate <=> (4R)-4-Hydroxy-2-oxoglutarate + L-Glutamate (R05052, EC 2.6.1.1). Catalysed by aspartate aminotransferase: aspC.
- Carbamoyl phosphate + Oxamate <=> Oxalureate. Carbamoyl phosphate + Oxamate <=> Orthophosphate + Oxalureate (R02937, EC 2.1.3.5). Catalysed by oxamate carbamoyltransferase: ICMP_515.
- Pyruvate <=> Acetyl-CoA. Pyruvate + CoA + NAD+ <=> Acetyl-CoA + CO2 + NADH + H+ (R00209, EC 1.2.1.104). Catalysed by pyruvate dehydrogenase E1 component: aceE (ICMP_386); dihydrolipoyl dehydrogenase: lpd; pyruvate dehydrogenase E2 component (dihydrolipoyllysine-residue acetyltransferase): aceF (ICMP_385).
- Pyruvate <=> L-Cysteine. L-Cysteine + H2O <=> Hydrogen sulfide + Pyruvate + Ammonia (R00782, EC 4.4.1.13). Catalysed by cysteine-S-conjugate beta-lyase: metC.
- L-Cystine <=> Thiocysteine. L-Cystine + H2O <=> Pyruvate + Ammonia + Thiocysteine (R02408, EC 4.4.1.13). Catalysed by cysteine-S-conjugate beta-lyase: metC.
- L-Cysteate <=> 3-Sulfopyruvate. L-Cysteate + 2-Oxoglutarate <=> 3-Sulfopyruvate + L-Glutamate (R02433, EC 2.6.1.1). Catalysed by aspartate aminotransferase: aspC.
- D-Alanine <=> D-Alanyl-D-alanine. ATP + 2 D-Alanine <=> ADP + Orthophosphate + D-Alanyl-D-alanine (R01150, EC 6.3.2.4). Catalysed by D-alanine-D-alanine ligase: ddlB (ICMP_393).
- 3-Sulfinylpyruvate <=> 3-Sulfino-L-alanine. 3-Sulfino-L-alanine + 2-Oxoglutarate <=> 3-Sulfinylpyruvate + L-Glutamate (R02619, EC 2.6.1.1). Catalysed by aspartate aminotransferase: aspC.
- L-Cysteine + [Enzyme]-cysteine <=> [Enzyme]-S-sulfanylcysteine. [Enzyme]-cysteine + L-Cysteine <=> [Enzyme]-S-sulfanylcysteine + L-Alanine (R07460, EC 2.8.1.7). Catalysed by cysteine desulfurase: iscS (ICMP_069).
- Mercaptopyruvate <=> L-Cysteine. L-Cysteine + 2-Oxoglutarate <=> Mercaptopyruvate + Glutamate (R00896, EC 2.6.1.1). Catalysed by aspartate aminotransferase: aspC.
- Phosphoenolpyruvate <=> Pyruvate. Nucleoside triphosphate + Pyruvate <=> NDP + Phosphoenolpyruvate (R02320, EC 2.7.1.40). Catalysed by pyruvate kinase: pykF.
- 2-Oxoglutarate <=> Succinyl-CoA. 2-Oxoglutarate + CoA + NAD+ <=> Succinyl-CoA + CO2 + NADH + H+ (R08549, EC 1.2.1.105). Catalysed by 2-oxoglutarate dehydrogenase E1 component: sucA; dihydrolipoyl dehydrogenase: lpd; 2-oxoglutarate dehydrogenase E2 component (dihydrolipoamide succinyltransferase): sucB.
- Itaconate <=> Itaconyl-CoA. ATP + Itaconate + CoA <=> ADP + Orthophosphate + Itaconyl-CoA (R02404, EC 6.2.1.5). Catalysed by succinyl-CoA synthetase alpha subunit: sucD; succinyl-CoA synthetase beta subunit: sucC.
- GDP <=> GTP. GTP + Pyruvate <=> GDP + Phosphoenolpyruvate (R00430, EC 2.7.1.40). Catalysed by pyruvate kinase: pykF.
- Guanine <=> GMP. GMP + Diphosphate <=> Guanine + 5-Phospho-alpha-D-ribose 1-diphosphate (R01229, EC 2.4.2.8). Catalysed by hypoxanthine phosphoribosyltransferase: hpt (ICMP_218).
- Xanthine <=> Xanthosine 5'-phosphate. Xanthosine 5'-phosphate + Diphosphate <=> Xanthine + 5-Phospho-alpha-D-ribose 1-diphosphate (R02142, EC 2.4.2.8). Catalysed by hypoxanthine phosphoribosyltransferase: hpt.
- Xanthosine <=> Xanthine. Xanthosine + Orthophosphate <=> Xanthine + alpha-D-Ribose 1-phosphate (R02297, EC 2.4.2.1). Catalysed by purine-nucleoside phosphorylase: deoD.
- Deoxyguanosine <=> Guanine. Deoxyguanosine + Orthophosphate <=> Guanine + 2-Deoxy-D-ribose 1-phosphate (R01969, EC 2.4.2.1). Catalysed by purine-nucleoside phosphorylase: deoD.
- Dihydrofolate <=> Folate. Dihydrofolate + NAD+ <=> Folate + NADH + H+ (R02235, EC 1.5.1.3). Catalysed by dihydrofolate reductase: folA.
- Folate <=> Tetrahydrofolate. Tetrahydrofolate + 2 NAD+ <=> Folate + 2 NADH + 2 H+ (R00937, EC 1.5.1.3). Catalysed by dihydrofolate reductase: folA.
- Folinic acid <=> 5,10-Methenyltetrahydrofolate. ATP + Folinic acid + H+ <=> ADP + Orthophosphate + 5,10-Methenyltetrahydrofolate (R02301, EC 6.3.3.2). Catalysed by 5-formyltetrahydrofolate cyclo-ligase: ygfA (ICMP_150).
- Tetrahydrofolate <=> 10-Formyltetrahydrofolate. L-Methionyl-tRNA + 10-Formyltetrahydrofolate <=> Tetrahydrofolate + N-Formylmethionyl-tRNA (R03940, EC 2.1.2.9). Catalysed by methionyl-tRNA formyltransferase: fmt (ICMP_279).
- Folate <=> Tetrahydrofolate. Tetrahydrofolate + 2 NADP+ <=> Folate + 2 NADPH + 2 H+ (R00940, EC 1.5.1.3). Catalysed by dihydrofolate reductase: folA.
- Dihydrofolate <=> Folate. Dihydrofolate + NADP+ <=> Folate + NADPH + H+ (R02236, EC 1.5.1.3). Catalysed by dihydrofolate reductase: folA.
- P1,P4-Bis(5'-adenosyl)tetraphosphate <=> ADP. P1,P4-Bis(5'-adenosyl)tetraphosphate + H2O <=> 2 ADP (R00125, EC 3.6.1.41). Catalysed by bis(5'-nucleosyl)-tetraphosphatase (symmetrical): apaH (ICMP_321).
- Adenosine <=> Adenine. Adenosine + Orthophosphate <=> Adenine + alpha-D-Ribose 1-phosphate (R01561, EC 2.4.2.1). Catalysed by purine-nucleoside phosphorylase: deoD.
- AMP <=> Adenine. AMP + Diphosphate <=> Adenine + 5-Phospho-alpha-D-ribose 1-diphosphate (R00190, EC 2.4.2.7). Catalysed by adenine phosphoribosyltransferase: apt (ICMP_339).
- dATP <=> dADP. dATP + Pyruvate <=> dADP + Phosphoenolpyruvate (R01138, EC 2.7.1.40). Catalysed by pyruvate kinase: pykF.
- dADP <=> dAMP. ATP + dAMP <=> ADP + dADP (R01547, EC 2.7.4.3). Catalysed by adenylate kinase: adk.
- Deoxyadenosine <=> Adenine. Deoxyadenosine + Orthophosphate <=> Adenine + 2-Deoxy-D-ribose 1-phosphate (R02557, EC 2.4.2.1). Catalysed by purine-nucleoside phosphorylase: deoD.
- 1-(5'-Phosphoribosyl)-5-amino-4-imidazolecarboxamide <=> 5-Amino-4-imidazolecarboxyamide. 1-(5'-Phosphoribosyl)-5-amino-4-imidazolecarboxamide + Diphosphate <=> 5-Amino-4-imidazolecarboxyamide + 5-Phospho-alpha-D-ribose 1-diphosphate (R04378, EC 2.4.2.7). Catalysed by adenine phosphoribosyltransferase: apt.
- Hypoxanthine <=> Deoxyinosine. Deoxyinosine + Orthophosphate <=> Hypoxanthine + 2-Deoxy-D-ribose 1-phosphate (R02748, EC 2.4.2.1). Catalysed by purine-nucleoside phosphorylase: deoD.
- IMP <=> Hypoxanthine. IMP + Diphosphate <=> Hypoxanthine + 5-Phospho-alpha-D-ribose 1-diphosphate (R01132, EC 2.4.2.8). Catalysed by hypoxanthine phosphoribosyltransferase: hpt.
- Dimethylallyl diphosphate <=> tRNA containing 6-isopentenyladenosine. Dimethylallyl diphosphate + tRNA adenine <=> Diphosphate + tRNA containing 6-isopentenyladenosine (R01122, EC 2.5.1.75). Catalysed by tRNA dimethylallyltransferase: miaA (ICMP_177).
- D-Fructose 1-phosphate <=> Glycerone phosphate. D-Fructose 1-phosphate <=> Glycerone phosphate + D-Glyceraldehyde (R02568, EC 4.1.2.13). Catalysed by fructose-bisphosphate aldolase, class II: fbaA.
- beta-D-Glucose <=> beta-D-Glucose 6-phosphate. ATP + beta-D-Glucose <=> ADP + beta-D-Glucose 6-phosphate (R01600, EC 2.7.1.2). Catalysed by glucokinase: glk.
- CDP <=> CMP. ATP + CMP <=> ADP + CDP (R00512, EC 2.7.4.25). Catalysed by CMP/dCMP kinase: cmk (ICMP_379).
- dCTP <=> dUTP. dCTP + H2O <=> dUTP + Ammonia (R02325, EC 3.5.4.13). Catalysed by dCTP deaminase: dcd (ICMP_471).
- dUDP <=> dUMP. ATP + dUMP <=> ADP + dUDP (R02098, EC 2.7.4.9). Catalysed by dTMP kinase: tmk.
- L-Serine <=> 5,10-Methylenetetrahydromethanopterin. L-Serine + 5,6,7,8-Tetrahydromethanopterin <=> 5,10-Methylenetetrahydromethanopterin + Glycine + H2O (R09099, EC 2.1.2.1). Catalysed by glycine hydroxymethyltransferase: glyA.
- Uroporphyrinogen I <=> Coproporphyrinogen I. Uroporphyrinogen I <=> Coproporphyrinogen I + 4 CO2 (R04972, EC 4.1.1.37). Catalysed by uroporphyrinogen decarboxylase: hemE.
- Heme <=> Heme O. Heme + H2O + trans,trans-Farnesyl diphosphate <=> Heme O + Diphosphate (R07411, EC 2.5.1.141). Catalysed by heme o synthase: cyoE (ICMP_351).
- alpha-D-Ribose 1-phosphate <=> D-Ribose 5-phosphate (R01057, EC 5.4.2.7). Catalysed by phosphopentomutase: deoB (ICMP_568).
- Thiamin diphosphate <=> Thiamin triphosphate. Thiamin diphosphate + ADP <=> Thiamin triphosphate + AMP (R11319, EC 2.7.4.3). Catalysed by adenylate kinase: adk.
- Inositol 1-phosphate <=> myo-Inositol. Inositol 1-phosphate + H2O <=> myo-Inositol + Orthophosphate (R01185, EC 3.1.3.25). Catalysed by myo-inositol-1(or 4)-monophosphatase: suhB.
- Links Ubiquinol and Ubiquinone. 2 Ubiquinol + Oxygen + 8 H+ <=> 2 Ubiquinone + 2 H2O + 8 H+ (R11335, EC 7.1.1.3). Catalysed by cytochrome o ubiquinol oxidase subunit II: cyoA (ICMP_347); cytochrome o ubiquinol oxidase subunit I: cyoB (ICMP_348).
- meso-2,6-Diaminoheptanedioate <=> UDP-N-acetylmuramoyl-L-alanyl-gamma-D-glutamyl-meso-2,6-diaminopimelate. ATP + UDP-N-acetylmuramoyl-L-alanyl-D-glutamate + meso-2,6-Diaminoheptanedioate <=> ADP + Orthophosphate + UDP-N-acetylmuramoyl-L-alanyl-gamma-D-glutamyl-meso-2,6-diaminopimelate (R02788, EC 6.3.2.13). Catalysed by UDP-N-acetylmuramoyl-L-alanyl-D-glutamate--2,6-diaminopimelate ligase: murE (ICMP_400).
- UDP-N-acetylmuramoyl-L-alanyl-gamma-D-glutamyl-meso-2,6-diaminopimelate <=> UDP-N-acetylmuramoyl-L-alanyl-D-glutamyl-6-carboxy-L-lysyl-D-alanyl-D-alanine. ATP + UDP-N-acetylmuramoyl-L-alanyl-gamma-D-glutamyl-meso-2,6-diaminopimelate + D-Alanyl-D-alanine <=> ADP + Orthophosphate + UDP-N-acetylmuramoyl-L-alanyl-D-glutamyl-6-carboxy-L-lysyl-D-alanyl-D-alanine (R04617, EC 6.3.2.10). Catalysed by UDP-N-acetylmuramoyl-tripeptide--D-alanyl-D-alanine ligase: murF (ICMP_399).
- UDP-N-acetylmuramoyl-L-alanyl-D-glutamyl-6-carboxy-L-lysyl-D-alanyl-D-alanine <=> Undecaprenyl-diphospho-N-acetylmuramoyl-L-alanyl-D-glutamyl-meso-2,6-diaminopimeloyl-D-alanyl-D-alanine. UDP-N-acetylmuramoyl-L-alanyl-D-glutamyl-6-carboxy-L-lysyl-D-alanyl-D-alanine + di-trans,poly-cis-Undecaprenyl phosphate <=> UMP + Undecaprenyl-diphospho-N-acetylmuramoyl-L-alanyl-D-glutamyl-meso-2,6-diaminopimeloyl-D-alanyl-D-alanine (R05630, EC 2.7.8.13). Catalysed by phospho-N-acetylmuramoyl-pentapeptide-transferase: mraY (ICMP_398).
- Undecaprenyl-diphospho-N-acetylmuramoyl-L-alanyl-D-glutamyl-meso-2,6-diaminopimeloyl-D-alanyl-D-alanine <=> Undecaprenyl-diphospho-N-acetylmuramoyl-(N-acetylglucosamine)-L-alanyl-D-glutamyl-meso-2,6-diaminopimeloyl-D-alanyl-D-alanine. Undecaprenyl-diphospho-N-acetylmuramoyl-L-alanyl-D-glutamyl-meso-2,6-diaminopimeloyl-D-alanyl-D-alanine + UDP-N-acetyl-alpha-D-glucosamine <=> Undecaprenyl-diphospho-N-acetylmuramoyl-(N-acetylglucosamine)-L-alanyl-D-glutamyl-meso-2,6-diaminopimeloyl-D-alanyl-D-alanine + UDP (R05032, EC 2.4.1.227). Catalysed by UDP-N-acetylglucosamine--N-acetylmuramyl-(pentapeptide) pyrophosphoryl-undecaprenol N-acetylglucosamine transferase: murG (ICMP_395).
- O-Succinyl-L-homoserine <=> 2-Oxobutanoate. O-Succinyl-L-homoserine + H2O <=> 2-Oxobutanoate + Succinate + Ammonia (R00999, EC 2.5.1.48). Catalysed by cystathionine gamma-synthase: metB.
- O-Succinyl-L-homoserine <=> L-Homocysteine. O-Succinyl-L-homoserine + Hydrogen sulfide <=> L-Homocysteine + Succinate (R01288, EC 2.5.1.48). Catalysed by cystathionine gamma-synthase: metB.
- Nicotinate D-ribonucleoside <=> Nicotinate. Nicotinate D-ribonucleoside + Orthophosphate <=> Nicotinate + alpha-D-Ribose 1-phosphate + H+ (R02295, EC 2.4.2.1). Catalysed by purine-nucleoside phosphorylase: deoD.
- NAD+ <=> NADP+. ATP + NAD+ <=> ADP + NADP+ (R00104, EC 2.7.1.23). Catalysed by NAD+ kinase: yfjB (ICMP_457).
- dGDP <=> dGTP. dGTP + Pyruvate <=> dGDP + Phosphoenolpyruvate (R01858, EC 2.7.1.40). Catalysed by pyruvate kinase: pykF.
- dGDP <=> dGMP. ATP + dGMP <=> ADP + dGDP (R02090, EC 2.7.4.8). Catalysed by guanylate kinase: gmk.
- dCDP <=> dCMP. ATP + dCMP <=> ADP + dCDP (R01665, EC 2.7.4.25). Catalysed by CMP/dCMP kinase: cmk.
- Formate <=> Oxalate. Oxalate <=> Formate + CO2 (R00522, EC 4.1.1.2). Catalysed by oxalate decarboxylase: BAH83496.1.
- Indole <=> L-Tryptophan. L-Serine + Indole <=> L-Tryptophan + H2O (R00674, EC 4.2.1.20). Catalysed by tryptophan synthase alpha chain: trpA; tryptophan synthase beta chain: trpB.
- O-Phospho-L-serine <=> L-Cysteine. O-Phospho-L-serine + Hydrogen sulfide <=> L-Cysteine + Orthophosphate (R07274, EC 2.5.1.47). Catalysed by cysteine synthase: cysK.
- 7,8-Diaminononanoate <=> 8-Amino-7-(carboxyamino)nonanoate. 7,8-Diaminononanoate + CO2 <=> 8-Amino-7-(carboxyamino)nonanoate (R12933, EC 6.3.3.3). Catalysed by dethiobiotin synthetase: bioD.
- Biotin <=> Biotinyl-5'-AMP. ATP + Biotin <=> Diphosphate + Biotinyl-5'-AMP (R01074, EC 6.3.4.15). Catalysed by BirA family transcriptional regulator, biotin operon repressor / biotin---[acetyl-CoA-carboxylase] ligase: birA (ICMP_537).
- Biotinyl-5'-AMP <=> Holo-[carboxylase]. Biotinyl-5'-AMP + Apo-[carboxylase] <=> AMP + Holo-[carboxylase] (R05145, EC 6.3.4.15). Catalysed by BirA family transcriptional regulator, biotin operon repressor / biotin---[acetyl-CoA-carboxylase] ligase: birA.
- (S)-Allantoin <=> (R)(-)-Allantoin (R03925, EC 5.1.99.3). Catalysed by allantoin racemase: ICMP_517.
- Allantoate <=> (S)-Ureidoglycine. Allantoate + H2O <=> (S)-Ureidoglycine + Ammonia + CO2 (R02423, EC 3.5.3.9). Catalysed by allantoate deiminase: allC (ICMP_511).
- (S)-Ureidoglycine <=> Glycine. (S)-Ureidoglycine + Glyoxylate <=> Glycine + Oxalureate (R10908, EC 2.6.1.112). Catalysed by (S)-ureidoglycine---glyoxylate transaminase: ICMP_512.
- Tetrahydrobiopterin <=> 7,8-Dihydrobiopterin. Tetrahydrobiopterin + NADP+ <=> 7,8-Dihydrobiopterin + NADPH + H+ (R11765, EC 1.5.1.3). Catalysed by dihydrofolate reductase: folA.
- Reduced FMN <=> Prenylated FMNH2. Dimethylallyl phosphate + Reduced FMN <=> Prenylated FMNH2 + Orthophosphate (R11225, EC 2.5.1.129). Catalysed by flavin prenyltransferase: ubiX.
- Molybdoenzyme molybdenum cofactor <=> Guanylyl molybdenum cofactor. Molybdoenzyme molybdenum cofactor + GTP <=> Guanylyl molybdenum cofactor + Diphosphate (R11581, EC 2.7.7.77). Catalysed by molybdenum cofactor guanylyltransferase: mobA (ICMP_660).
- Propanoate <=> Propanoyl phosphate. ATP + Propanoate <=> ADP + Propanoyl phosphate (R01353, EC 2.7.2.1). Catalysed by acetate kinase: ackA.
- D-Tagatose 6-phosphate <=> D-Tagatose 1,6-bisphosphate. D-Tagatose 6-phosphate + ATP <=> D-Tagatose 1,6-bisphosphate + ADP (R03236, EC 2.7.1.11). Catalysed by 6-phosphofructokinase 1: pfkA.
- D-Tagatose 6-phosphate <=> D-Tagatose 1,6-bisphosphate. CTP + D-Tagatose 6-phosphate <=> CDP + D-Tagatose 1,6-bisphosphate (R03237, EC 2.7.1.11). Catalysed by 6-phosphofructokinase 1: pfkA.
- D-Tagatose 6-phosphate <=> D-Tagatose 1,6-bisphosphate. UTP + D-Tagatose 6-phosphate <=> UDP + D-Tagatose 1,6-bisphosphate (R03238, EC 2.7.1.11). Catalysed by 6-phosphofructokinase 1: pfkA.
- D-Tagatose 6-phosphate <=> D-Tagatose 1,6-bisphosphate. ITP + D-Tagatose 6-phosphate <=> IDP + D-Tagatose 1,6-bisphosphate (R03239, EC 2.7.1.11). Catalysed by 6-phosphofructokinase 1: pfkA.
- myo-Inositol 4-phosphate <=> myo-Inositol. myo-Inositol 4-phosphate + H2O <=> myo-Inositol + Orthophosphate (R01186, EC 3.1.3.25). Catalysed by myo-inositol-1(or 4)-monophosphatase: suhB.
- 3'-Phosphoadenylyl sulfate <=> Adenylyl sulfate. 3'-Phosphoadenylyl sulfate + H2O <=> Adenylyl sulfate + Orthophosphate (R00508, EC 3.1.3.7). Catalysed by 3'(2'), 5'-bisphosphate nucleotidase: cysQ (ICMP_169).
- Phosphatidylglycerophosphate <=> Phosphatidylglycerol. Phosphatidylglycerophosphate + H2O <=> Phosphatidylglycerol + Orthophosphate (R02029, EC 3.1.3.27). Catalysed by phosphatidylglycerophosphatase B: pgpB (ICMP_086).
- Cardiolipin <=> Phosphatidylglycerol. 2 Phosphatidylglycerol <=> Cardiolipin + Glycerol (R07390, EC 2.7.8.-). Catalysed by cardiolipin synthase A/B: cls (ICMP_234).
- D-Glucose 6-phosphate <=> D-Glucose. ATP + D-Glucose <=> ADP + D-Glucose 6-phosphate (R00299, EC 2.7.1.2). Catalysed by glucokinase: glk.
- D-Glucose 6-phosphate <=> D-Fructose 6-phosphate (R00771, EC 5.3.1.9). Catalysed by glucose-6-phosphate isomerase: pgi.
- Cys-Gly <=> Glycine + L-Cysteine. Cys-Gly + H2O <=> L-Cysteine + Glycine (R00899, EC 3.4.11.1). Catalysed by leucyl aminopeptidase: pepA (ICMP_299).
- R-S-Cysteinylglycine <=> S-Substituted L-cysteine. R-S-Cysteinylglycine + H2O <=> S-Substituted L-cysteine + Glycine (R04951, EC 3.4.11.1). Catalysed by leucyl aminopeptidase: pepA.
- ITP <=> IDP. ATP + IDP <=> ADP + ITP (R00722, EC 2.7.4.6). Catalysed by nucleoside-diphosphate kinase: ndk.
- Acyl-[acyl-carrier protein] <=> trans-2,3-Dehydroacyl-[acyl-carrier protein]. Acyl-[acyl-carrier protein] + NADP+ <=> trans-2,3-Dehydroacyl-[acyl-carrier protein] + NADPH + H+ (R01404, EC 1.3.1.10). Catalysed by enoyl-[acyl-carrier protein] reductase I: fabI.
- (R)-S-Lactoylglutathione <=> (R)-Lactate. (R)-S-Lactoylglutathione + H2O <=> Glutathione + (R)-Lactate (R01736, EC 3.1.2.6). Catalysed by hydroxyacylglutathione hydrolase: gloB (ICMP_520), ycbL (ICMP_592).
- O-Acetyl-L-homoserine <=> L-Homoserine. Acetyl-CoA + L-Homoserine <=> CoA + O-Acetyl-L-homoserine (R01776, EC 2.3.1.31). Catalysed by homoserine O-succinyltransferase/O-acetyltransferase: metA.
- O-Acetyl-L-homoserine <=> L-Homocysteine. O-Acetyl-L-homoserine + Thiosulfate + Thioredoxin + H+ <=> L-Homocysteine + Sulfite + Thioredoxin disulfide + Acetate (R02026). Catalysed by cystathionine gamma-synthase: metB.
- Nicotinamide-beta-riboside <=> Nicotinamide. Nicotinamide-beta-riboside + Orthophosphate <=> Nicotinamide + alpha-D-Ribose 1-phosphate (R02294, EC 2.4.2.1). Catalysed by purine-nucleoside phosphorylase: deoD.
- Deoxyuridine <=> Uracil. Deoxyuridine + Orthophosphate <=> Uracil + 2-Deoxy-D-ribose 1-phosphate (R02484, EC 2.4.2.1). Catalysed by purine-nucleoside phosphorylase: deoD.
- beta-D-Fructose 6-phosphate <=> alpha-D-Glucose 6-phosphate. alpha-D-Glucose 6-phosphate <=> beta-D-Fructose 6-phosphate (R02740, EC 5.3.1.9). Catalysed by glucose-6-phosphate isomerase: pgi.
- 2-Deoxy-D-ribose 1-phosphate <=> 2-Deoxy-D-ribose 5-phosphate (R02749, EC 5.4.2.7). Catalysed by phosphopentomutase: deoB.
- 3-Oxoacyl-[acyl-carrier protein] <=> (3R)-3-Hydroxyacyl-[acyl-carrier protein]. (3R)-3-Hydroxyacyl-[acyl-carrier protein] + NADP+ <=> 3-Oxoacyl-[acyl-carrier protein] + NADPH + H+ (R02767, EC 1.1.1.100). Catalysed by 3-oxoacyl-[acyl-carrier protein] reductase: fabG.
- (3R)-3-Hydroxyacyl-[acyl-carrier protein] <=> trans-2,3-Dehydroacyl-[acyl-carrier protein]. (3R)-3-Hydroxyacyl-[acyl-carrier protein] <=> trans-2,3-Dehydroacyl-[acyl-carrier protein] + H2O (R10208, EC 4.2.1.59). Catalysed by 3-hydroxyacyl-[acyl-carrier-protein] dehydratase: fabZ.
- UDP-N-acetylmuramoyl-L-alanine <=> UDP-N-acetylmuramoyl-L-alanyl-D-glutamate. ATP + UDP-N-acetylmuramoyl-L-alanine + D-Glutamate <=> ADP + Orthophosphate + UDP-N-acetylmuramoyl-L-alanyl-D-glutamate (R02783, EC 6.3.2.9). Catalysed by UDP-N-acetylmuramoylalanine--D-glutamate ligase: murD (ICMP_397).
- UDP-N-acetylmuramoyl-L-alanyl-gamma-D-glutamyl-L-lysine <=> UDPMurNAc(oyl-L-Ala-D-gamma-Glu-L-Lys-D-Ala-D-Ala). ATP + UDP-N-acetylmuramoyl-L-alanyl-gamma-D-glutamyl-L-lysine + D-Alanyl-D-alanine <=> ADP + Orthophosphate + UDPMurNAc(oyl-L-Ala-D-gamma-Glu-L-Lys-D-Ala-D-Ala) (R04573, EC 6.3.2.10). Catalysed by UDP-N-acetylmuramoyl-tripeptide--D-alanyl-D-alanine ligase: murF.
- UDPMurNAc(oyl-L-Ala-D-gamma-Glu-L-Lys-D-Ala-D-Ala) <=> MurAc(oyl-L-Ala-D-gamma-Glu-L-Lys-D-Ala-D-Ala)-diphospho-undecaprenol. UDPMurNAc(oyl-L-Ala-D-gamma-Glu-L-Lys-D-Ala-D-Ala) + di-trans,poly-cis-Undecaprenyl phosphate <=> UMP + MurAc(oyl-L-Ala-D-gamma-Glu-L-Lys-D-Ala-D-Ala)-diphospho-undecaprenol (R05629, EC 2.7.8.13). Catalysed by phospho-N-acetylmuramoyl-pentapeptide-transferase: mraY.
- MurAc(oyl-L-Ala-D-gamma-Glu-L-Lys-D-Ala-D-Ala)-diphospho-undecaprenol <=> Undecaprenyl-diphospho-N-acetylmuramoyl-(N-acetylglucosamine)-L-alanyl-gamma-D-glutamyl-L-lysyl-D-alanyl-D-alanine. MurAc(oyl-L-Ala-D-gamma-Glu-L-Lys-D-Ala-D-Ala)-diphospho-undecaprenol + UDP-N-acetyl-alpha-D-glucosamine <=> Undecaprenyl-diphospho-N-acetylmuramoyl-(N-acetylglucosamine)-L-alanyl-gamma-D-glutamyl-L-lysyl-D-alanyl-D-alanine + UDP (R05662, EC 2.4.1.227). Catalysed by UDP-N-acetylglucosamine--N-acetylmuramyl-(pentapeptide) pyrophosphoryl-undecaprenol N-acetylglucosamine transferase: murG.
- UDP-N-acetylmuramoyl-L-alanine <=> UDP-N-acetylmuramate. ATP + UDP-N-acetylmuramate + L-Alanine <=> ADP + Orthophosphate + UDP-N-acetylmuramoyl-L-alanine (R03193, EC 6.3.2.8). Catalysed by UDP-N-acetylmuramate--alanine ligase: murC (ICMP_394).
- O-Acetyl-L-homoserine <=> L-Cystathionine. O-Acetyl-L-homoserine + L-Cysteine <=> L-Cystathionine + Acetate (R03217, EC 2.5.1.48). Catalysed by cystathionine gamma-synthase: metB.
- Carbamate <=> Carbamoyl phosphate. ATP + Carbamate <=> ADP + Carbamoyl phosphate (R01395, EC 6.3.5.5). Catalysed by carbamoyl-phosphate synthase large subunit: carB; carbamoyl-phosphate synthase small subunit: carA.
- L-Selenocysteine <=> L-Alanine + Hydrogen selenide. L-Selenocysteine + Reduced acceptor <=> Hydrogen selenide + L-Alanine + Acceptor (R03599, EC 4.4.1.16). Catalysed by cysteine desulfurase / selenocysteine lyase: sufS (ICMP_444).
- Glutaminyl-tRNA <=> L-Glutamine. ATP + L-Glutamine + tRNA(Gln) <=> AMP + Diphosphate + Glutaminyl-tRNA (R03652, EC 6.1.1.18). Catalysed by glutaminyl-tRNA synthetase: glnS (ICMP_494).
- L-Selenocysteine <=> L-Selenocystathionine. O-Phosphorylhomoserine + L-Selenocysteine <=> L-Selenocystathionine + Orthophosphate (R04944, EC 2.5.1.48). Catalysed by cystathionine gamma-synthase: metB.
- L-Selenocystathionine <=> Selenohomocysteine. L-Selenocystathionine + H2O <=> Selenohomocysteine + Ammonia + Pyruvate (R04941, EC 4.4.1.13). Catalysed by cysteine-S-conjugate beta-lyase: metC.
- Selenohomocysteine <=> L-Selenomethionine. Selenohomocysteine + 5-Methyltetrahydropteroyltri-L-glutamate <=> L-Selenomethionine + Tetrahydropteroyltri-L-glutamate (R09365, EC 2.1.1.14). Catalysed by 5-methyltetrahydropteroyltriglutamate--homocysteine methyltransferase: metE.
- L-Selenomethionine <=> Selenomethionyl-tRNA(Met). ATP + L-Selenomethionine + tRNA(Met) <=> AMP + Diphosphate + Selenomethionyl-tRNA(Met) (R04773, EC 6.1.1.10). Catalysed by methionyl-tRNA synthetase: metG (ICMP_606).
- L-Selenocysteine <=> L-Selenocystathionine. O-Succinyl-L-homoserine + L-Selenocysteine <=> L-Selenocystathionine + Succinate (R04946, EC 2.5.1.48). Catalysed by cystathionine gamma-synthase: metB.
- (S)-2-Aminobutanoate <=> gamma-L-Glutamyl-L-2-aminobutyrate. ATP + L-Glutamate + (S)-2-Aminobutanoate <=> ADP + Orthophosphate + gamma-L-Glutamyl-L-2-aminobutyrate (R10993, EC 6.3.2.2). Catalysed by glutamate---cysteine ligase: gshA.
- gamma-L-Glutamyl-L-2-aminobutyrate <=> Ophthalmate. ATP + gamma-L-Glutamyl-L-2-aminobutyrate + Glycine <=> ADP + Orthophosphate + Ophthalmate (R10994, EC 6.3.2.3). Catalysed by glutathione synthase: gshB.
- Oxamate <=> Oxalate. Oxamate + H2O <=> Oxalate + Ammonia (R11617, EC 3.5.1.126). Catalysed by oxamate amidohydrolase: ggt (ICMP_513).
- Acyl-[acyl-carrier protein] + Malonyl-[acyl-carrier protein] <=> 3-Oxoacyl-[acyl-carrier protein] + CO2 + Acyl-carrier protein (R02768, EC 2.3.1.41). Catalysed by 3-oxoacyl-[acyl-carrier-protein] synthase I: fabB.

Other genes on the map:
- atpB (ICMP_002): F0F1 ATP synthase subunit A [K02108]
- atpF (ICMP_004): F0F1 ATP synthase subunit B [K02109]
- atpE (ICMP_003): F0F1 ATP synthase subunit C [K02110]
- atpA (ICMP_006): F0F1 ATP synthase subunit alpha [K02111; EC 7.1.2.2, 7.2.2.1]
- atpD (ICMP_008): F0F1 ATP synthase subunit beta [K02112; EC 7.1.2.2, 7.2.2.1]
- atpH (ICMP_005): F0F1 ATP synthase subunit delta [K02113]
- atpC (ICMP_009): F0F1 ATP synthase subunit epsilon [K02114]
- atpG (ICMP_007): F0F1 ATP synthase subunit gamma [K02115]
- cyoC (ICMP_349): cytochrome o ubiquinol oxidase subunit III [K02299]
- cyoD (ICMP_350): cytochrome o ubiquinol oxidase subunit IV [K02300]
- ftsI (ICMP_401): transpeptidase [K03587; EC 3.4.16.4]
- mrdA (ICMP_506): transpeptidase [K05515; EC 3.4.16.4]
- dacC (ICMP_329): D-alanyl-D-alanine carboxypeptidase [K07258; EC 3.4.16.4]

This pathway is Metabolic pathways - Candidatus Ishikawaella capsulata.
KEGG pathway icp01100

Modules complete in this genome:
- Cysteine biosynthesis, serine => cysteine (M00021)
- Shikimate pathway, phosphoenolpyruvate + erythrose-4P => chorismate (M00022)
- Tryptophan biosynthesis, chorismate => tryptophan (M00023)
- Histidine biosynthesis, PRPP => histidine (M00026)
- Adenine ribonucleotide biosynthesis, IMP => ADP,ATP (M00049)
- Guanine ribonucleotide biosynthesis, IMP => GDP,GTP (M00050)
- De novo pyrimidine biosynthesis, glutamine (+ PRPP) => UMP (M00051)
- Pyrimidine ribonucleotide biosynthesis, UMP => UDP/UTP,CDP/CTP (M00052)
- Deoxyribonucleotide biosynthesis, ADP/GDP/CDP/UDP => dATP/dGTP/dCTP/dUTP (M00053)
- NADH:quinone oxidoreductase, prokaryotes (M00144)
- Succinate dehydrogenase, prokaryotes (M00149)
- Citrate cycle, first carbon oxidation, oxaloacetate => 2-oxoglutarate (M00010)
- Citrate cycle, second carbon oxidation, 2-oxoglutarate => oxaloacetate (M00011)
- Glycolysis, core module involving three-carbon compounds (M00002)
- Pentose phosphate pathway (Pentose phosphate cycle) (M00004)
- PRPP biosynthesis, ribose-5P => PRPP (M00005)
- Pentose phosphate pathway, oxidative phase, glucose-6P => ribulose-5P (M00006)
- Glycolysis (Embden-Meyerhof pathway), glucose => pyruvate (M00001)
- Glutathione biosynthesis, glutamate => glutathione (M00118)
- Pentose phosphate pathway, non-oxidative phase, fructose-6P => ribose-5P (M00007)
- Citrate cycle (TCA cycle, Krebs cycle) (M00009)
- Methionine biosynthesis, aspartate => homoserine => methionine (M00017)
- Threonine biosynthesis, aspartate => homoserine => threonine (M00018)
- Biotin biosynthesis, pimeloyl-ACP/CoA => biotin (M00123)
- Assimilatory sulfate reduction, sulfate => H2S (M00176)
- Cytochrome o ubiquinol oxidase (M00417)
- Pimeloyl-ACP biosynthesis, BioC-BioH pathway, malonyl-ACP => pimeloyl-ACP (M00572)
- F-type ATPase, prokaryotes and chloroplasts (M00157)
- Phosphate acetyltransferase-acetate kinase pathway, acetyl-CoA => acetate (M00579)
- Leucine biosynthesis, 2-oxoisovalerate => 2-oxoisocaproate (M00432)
- Fatty acid biosynthesis, elongation (M00083)
- Pyruvate oxidation, pyruvate => acetyl-CoA (M00307)
- Arginine biosynthesis, ornithine => arginine (M00844)
- Arginine succinyltransferase pathway, arginine => glutamate (M00879)
- Lipoic acid biosynthesis, plants and bacteria, octanoyl-ACP => dihydrolipoyl-E2/H (M00881)
- Pyrimidine deoxyribonucleotide biosynthesis, UDP => dTTP (M00938)
